TCA cycle III (animals) in Escherichia albertii
Subsystem of Escherichia_albertii_Metacyc (JunGeng/Microbiota-D3), a genome-scale metabolic model of Escherichia albertii. It holds 9 reactions and 22 genes.

1. fumarase;fumarate hydratase;fumarase C;fumarase A;fumarase B (FUMHYDR-RXN), EC 4.2.1.2
   (S)-malate ⇌ fumarate + H2O  (system)
   Genes: fumB or fumE or WP_001283915.1 or WP_044710211.1 or WP_059238130.1

2. 2-oxoglutarate decarboxylase;oxoglutarate dehydrogenase (2OXOGLUTDECARB-RXN), EC 1.2.4.2
   2-oxoglutarate + Oxo-glutarate-dehydrogenase-lipoyl + H+ → CO2 + Oxo-glutarate-dehydro-suc-DH-lipoyl  (system)
   Genes: sucA or WP_113623006.1

3. dihydrolipoyltranssuccinylase;dihydrolipoyllysine-residue succinyltransferase (RXN0-1147), EC 2.3.1.61
   Oxo-glutarate-dehydrogenase-DH-lipoyl + succinyl-CoA ⇌ coenzyme A + Oxo-glutarate-dehydro-suc-DH-lipoyl  (system)
   Genes: WP_059238318.1 or WP_059239729.1

4. succinate dehydrogenase (ubiquinone);succinate:quinone oxidoreductase;succinate-ubiquinone reductase (SUCCINATE-DEHYDROGENASE-UBIQUINONE-RXN), EC 1.3.5.1
   succinate + UQ → fumarate + UQH2  (system)
   Genes: WP_000254370.1 or WP_000775540.1 or sdhB or WP_077870753.1

5. succinyl-CoA synthetase (ADP-forming);succinate-CoA ligase;Succinyl-CoA ligase;succinyl-CoA ligase (SUCCCOASYN-RXN), EC 6.2.1.5
   ATP + coenzyme A + succinate ⇌ ADP + phosphate + succinyl-CoA  (system)
   Genes: sucD or WP_001048571.1 or sucC or WP_059239733.1

6. malate dehydrogenase;malate dehydrogenase (NAD-linked);malate dehydrogenase (NAD) (MALATE-DEH-RXN), EC 1.1.1.37
   (S)-malate + NAD+ ⇌ NADH + oxaloacetate + H+  (system)
   Genes: mdh

7. citrate synthase (CITSYN-RXN), EC 2.3.3.16, 2.3.3.1
   acetyl-CoA + oxaloacetate + H2O → citrate + coenzyme A + H+  (system)
   Genes: prpC or WP_059225620.1

8. citrate hydro-lyase;citrate dehydratase;citrate hydro-lyase (cis-aconitate-forming);aconitase;aconitate hydratase;Cytoplasmic aconitate hydratase (ACONITATEDEHYDR-RXN)
   citrate ⇌ cis-aconitate + H2O  (system)
   Genes: WP_044709122.1 or WP_059228681.1

9. D-threo-isocitrate hydro-lyase (cis-aconitate-forming);aconitate hydratase;aconitase (ACONITATEHYDR-RXN)
   cis-aconitate + H2O ⇌ D-threo-isocitrate  (system)
   Genes: WP_044709122.1 or WP_059228681.1

Genes: fumB, fumE, WP_001283915.1, WP_044710211.1, WP_059238130.1, prpC, WP_059225620.1, WP_044709122.1, WP_059228681.1, sucA, WP_113623006.1, WP_059238318.1, WP_059239729.1, WP_000254370.1, WP_000775540.1, sdhB, WP_077870753.1, sucD, WP_001048571.1, sucC, WP_059239733.1, mdh